Organism: Escherichia coli O157:H7
Category: Metabolite Pathway / Metabolic

Summary
Phospholipids are membrane components in E. coli. The major phospholipids of E. coli are phosphatidylethanolamine, phosphatidylglycerol, and cardiolipin. All phospholipids contain sn-glycerol-3-phosphate esterified with fatty acids at the sn-1 and sn-2 positions. The reaction starts from a glycerone phosphate (dihydroxyacetone phosphate) produced in glycolysis. The glycerone phosphate is transformed into an sn-glycerol 3-phosphate (glycerol 3 phosphate) by NADPH-driven glycerol-3-phosphate dehydrogenase. sn-Glycerol 3-phosphate is transformed to a 1-acyl-sn-glycerol 3-phosphate (lysophosphatidic acid). This can be achieved by an sn-glycerol-3-phosphate acyltransferase that interacts either with a long-chain acyl-CoA or with an acyl-[acp]. The 1-acyl-sn-glycerol 3-phosphate is transformed into a 1,2-diacyl-sn-glycerol 3-phosphate (phosphatidic acid) through a 1-acylglycerol-3-phosphate O-acyltransferase. This compound is then converted into a CPD-diacylglycerol through a CTP phosphatidate cytididyltransferase. CPD-diacylglycerol can be transformed either into an L-1-phosphatidylserine or an L-1-phosphatidylglycerol-phosphate through a phosphatidylserine synthase or a phosphatidylglycerophosphate synthase, respectively. The L-1-phosphatidylserine transforms into L-1-phosphatidylethanolamine through a phosphatidylserine decarboxylase. On the other hand, L-1-phosphatidylglycerol-phosphate gets transformed into an L-1-phosphatidyl-glycerol through a phosphatidylglycerophosphatase. These 2 products combine to produce a cardiolipin and an ethanolamine. The L-1 phosphatidyl-glycerol can also interact with cardiolipin synthase resulting in a glycerol and a cardiolipin.

References
PMID 8041620, PMID 9278503, PMID 16738553, PMID 10074094, PMID 6251087, PMID 6997313, PMID 1557036, PMID 2995358, PMID 2002065, PMID 9205837, PMID 3042771, PMID 7610040, PMID 3003065, PMID 8195097, PMID 9097040, PMID 2846511, PMID 8940025

Pathway: Cardiolipin Biosynthesis CL(19:0cycw8/19:iso/19:0cycw8/19:iso) (SMP0672643)